Path2Models BMID000000142538: Fructose and mannose metabolism
Organism: Oligotropha carboxidovorans (strain OM4)
10 reactions and 8 genes.
The model assigns no subsystems; reactions are grouped by the KEGG pathway of their KEGG reaction, so a group may be only a fragment of its pathway. Arrows are two-way because the pipeline did not curate directions.

reaction | equation | compartment | EC | gene rule | PMID
D-fructose-1,6-bisphosphate D-glyceraldehyde-3-phosphate-lyase (glycerone-phosphate-forming) | D-fructofuranose 1,6-bisphosphate(4-) <-> D-glyceraldehyde 3-phosphate + glycerone phosphate | intracellular | 4.1.2.13 | OCA4_c08030 or OCA4_pHCG3B00460 | -
D-glyceraldehyde-3-phosphate aldose-ketose-isomerase | glycerone phosphate <-> D-glyceraldehyde 3-phosphate | intracellular | 5.3.1.1 | OCA4_c17320 | -
D-Fructose 1-phosphate D-glyceraldehyde-3-phosphate-lyase | D-glyceraldehyde + glycerone phosphate <-> D-fructofuranose 1-phosphate(2-) | intracellular | 4.1.2.13 | OCA4_c08030 or OCA4_pHCG3B00460 | -
L-Fuculose-1-phosphate lactaldehyde-lyase | (S)-lactaldehyde + glycerone phosphate <-> L-fuculose 1-phosphate(2-) | intracellular | 4.1.2.17 | OCA4_c31890 | -
D-Fructose-1,6-bisphosphate 1-phosphohydrolase | H2O + D-fructofuranose 1,6-bisphosphate(4-) <-> beta-D-fructofuranose 6-phosphate(2-) + phosphate | intracellular | 3.1.3.11 | OCA4_c20080 or OCA4_pHCG3B00410 | -
ATP:D-fructose-6-phosphate 1-phosphotransferase | H(+) + D-fructofuranose 1,6-bisphosphate(4-) + ADP <-> ATP + beta-D-fructofuranose 6-phosphate(2-) | intracellular | 2.7.1.11 | OCA4_c20080 or OCA4_pHCG3B00410 | -
diphosphate:D-fructose-6-phosphate 1-phosphotransferase | H(+) + D-fructofuranose 1,6-bisphosphate(4-) + phosphate <-> diphosphate(3-) + beta-D-fructofuranose 6-phosphate(2-) | intracellular | 2.7.1.90 | OCA4_c20080 or OCA4_pHCG3B00410 | -
D-mannose 6-phosphate 1,6-phosphomutase | alpha-D-mannose 1-phosphate(2-) <-> D-mannopyranose 6-phosphate(2-) | intracellular | 5.4.2.8 | OCA4_c05800 | -
Protein-N(pai)-phosphohistidine:sugar N(pai)-phosphotransferase | 2 H(+) + D-mannopyranose 6-phosphate(2-) + Protein histidine <-> D-mannopyranose + Protein N(pi)-phospho-L-histidine | intracellular | 2.7.1.69 | OCA4_c05640 | -
ATP:D-mannose 6-phosphotransferase | H(+) + D-mannopyranose 6-phosphate(2-) + ADP <-> D-mannopyranose + ATP | intracellular | 2.7.1.1, 2.7.1.7 | OCA4_c05640 | -

Genes: OCA4_c08030, OCA4_pHCG3B00460, OCA4_c17320, OCA4_c20080, OCA4_pHCG3B00410, OCA4_c05640, OCA4_c05800, OCA4_c31890